One subsystem of SRR9206120.asm1 (Gibbons-Lab/2021_microbiome_course_data), a genome-scale metabolic model of an organism or community that the file does not name: 44 reactions and 32 genes.
The model file names no subsystems; reactions are grouped by the subsystem or pathway that their identifiers have in BiGG, VMH, KEGG or MetaCyc, so a group may be only a fragment of its pathway.

1. 3-hydroxyacyl-[acyl-carrier-protein] dehydratase (n-C8:0), EC 2.3.1.-, 2.3.1.85, 2.3.1.86, 4.2.1.58, 4.2.1.59, 4.2.1.61
   (R)-3-Hydroxyoctanoyl-[acyl-carrier protein] → H2O + Trans-Oct-2-enoyl-[acyl-carrier protein]  (cytosol)
   Genes: k141_12_72

2. Enoyl-[acyl-carrier-protein] reductase (NADH) (n-C8:0), EC 2.3.1.-
   H+ + NADH + Trans-Oct-2-enoyl-[acyl-carrier protein] → NAD+ + Octanoyl-ACP (n-C8:0ACP)  (cytosol)
   Genes: k141_88_26

3. Fatty-acyl-ACP hydrolase, EC 3.1.2.21
   H2O + Octanoyl-ACP (n-C8:0ACP) → Acyl carrier protein + H+ + Octanoate (n-C8:0)  (cytosol)

4. Acyl-[acyl-carrier-protein] synthetase  (n-C14:1), EC 6.2.1.20
   Acyl carrier protein + ATP + Tetradecenoate (n-C14:1) → AMP + Diphosphate + Cis-tetradec-7-enoyl-[acyl-carrier protein] (n-C14:1)  (cytosol)
   Genes: k141_107_123 or k141_87_60 or (k141_87_60 and k141_91_17)

5. Acyl-[acyl-carrier-protein] synthetase  (n-C16:1)
   Acyl carrier protein + ATP + Hexadecenoate (n-C16:1) → AMP + Cis-hexadec-9-enoyl-[acyl-carrier protein] (n-C16:1) + Diphosphate  (cytosol)
   Genes: k141_107_123 or k141_87_60 or (k141_87_60 and k141_91_17)

6. Acyl-[acyl-carrier-protein] synthetase  (n-C12:0), EC 6.2.1.
   Acyl carrier protein + ATP + Dodecanoate (n-C12:0) → AMP + Dodecanoyl-ACP (n-C12:0ACP) + Diphosphate  (cytosol)
   Genes: k141_107_123 or k141_87_60 or (k141_87_60 and k141_91_17)

7. Acyl-[acyl-carrier-protein] synthetase  (n-C8:0), EC 6.2.1.
   Acyl carrier protein + ATP + Octanoate (n-C8:0) → AMP + Octanoyl-ACP (n-C8:0ACP) + Diphosphate  (cytosol)
   Genes: k141_107_123 or k141_87_60 or (k141_87_60 and k141_91_17)

8. D-alanine-D-alanine ligase (reversible), EC 6.3.2.4
   2 D-Alanine + ATP ⇌ ADP + D-Alanyl-D-alanine + H+ + Phosphate  (cytosol)
   Genes: k141_105_39 or k141_43_18 or k141_63_16

9. UDP-N-acetylmuramoyl-L-alanyl-D-glutamyl-meso-2,6-diaminopimeloyl-D-alanyl-D-alanine synthetase, EC 6.3.2.10
   D-Alanyl-D-alanine + ATP + UDP-N-acetylmuramoyl-L-alanyl-D-gamma-glutamyl-meso-2,6-diaminopimelate → ADP + H+ + Phosphate + UDP-N-acetylmuramoyl-L-alanyl-D-glutamyl-meso-2,6-diaminopimeloyl-D-alanyl-D-alanine  (cytosol)
   Genes: k141_73_34

10. Phospho-N-acetylmuramoyl-pentapeptide-transferase (meso-2,6-diaminopimelate), EC 2.7.8.13
   Undecaprenyl phosphate + UDP-N-acetylmuramoyl-L-alanyl-D-glutamyl-meso-2,6-diaminopimeloyl-D-alanyl-D-alanine → Undecaprenyl-diphospho-N-acetylmuramoyl-L-alanyl-D-glutamyl-meso-2,6-diaminopimeloyl-D-alanyl-D-alanine + UMP  (cytosol)
   Genes: k141_92_23

11. UDP-N-acetylglucosamine-N-acetylmuramyl-(pentapeptide)pyrophosphoryl-undecaprenol N-acetylglucosamine transferase, EC 2.4.1.227
   UDP-N-acetyl-D-glucosamine + Undecaprenyl-diphospho-N-acetylmuramoyl-L-alanyl-D-glutamyl-meso-2,6-diaminopimeloyl-D-alanyl-D-alanine → H+ + Undecaprenyl-diphospho-N-acetylmuramoyl-(N-acetylglucosamine)-L-ala-D-glu-meso-2,6-diaminopimeloyl-D-ala-D-ala + UDP  (cytosol)
   Genes: k141_92_27

12. Fatty-acid-CoA ligase (decanoate transport via vectoral Co-A coupling)
   ATP [cytosol] + CoA [cytosol] + Decanoate (n-C10:0) [periplasm] + H+ [periplasm] → AMP [cytosol] + Decanoyl-CoA (n-C10:0CoA) [cytosol] + H+ [cytosol] + Diphosphate [cytosol]
   Genes: k141_107_123 or k141_7_41 or k141_94_22 or k141_96_48

13. Fatty-acid-CoA thioesterase (decanoate), EC 3.1.2.2
   Decanoyl-CoA (n-C10:0CoA) + H2O → CoA + Decanoate (n-C10:0) + H+  (cytosol)

14. Fatty-acid-CoA ligase (dodecanoate transport via vectoral Co-A coupling)
   ATP [cytosol] + CoA [cytosol] + Dodecanoate (n-C12:0) [periplasm] + H+ [periplasm] → AMP [cytosol] + Dodecanoyl-CoA (n-C12:0CoA) [cytosol] + H+ [cytosol] + Diphosphate [cytosol]
   Genes: k141_107_123 or k141_7_41 or k141_94_22 or k141_96_48

15. Fatty-acid-CoA thioesterase (dodecanoate), EC 3.1.2.2
   Dodecanoyl-CoA (n-C12:0CoA) + H2O → CoA + Dodecanoate (n-C12:0) + H+  (cytosol)

16. Fatty-acid-CoA ligase (tetradecanoate transport via vectoral Co-A coupling)
   ATP [cytosol] + CoA [cytosol] + H+ [periplasm] + Tetradecanoate (n-C14:0) [periplasm] → AMP [cytosol] + H+ [cytosol] + Diphosphate [cytosol] + Tetradecanoyl-CoA (n-C14:0CoA) [cytosol]
   Genes: k141_107_123 or k141_7_41 or k141_94_22 or k141_96_48

17. Fatty-acid-CoA thioesterase (tetradecanoate), EC 3.1.2.2
   H2O + Tetradecanoyl-CoA (n-C14:0CoA) → CoA + H+ + Tetradecanoate (n-C14:0)  (cytosol)

18. Fatty-acid-CoA ligase (tetradecenoate transport via vectoral Co-A coupling)
   ATP [cytosol] + CoA [cytosol] + H+ [periplasm] + Tetradecenoate (n-C14:1) [periplasm] → AMP [cytosol] + H+ [cytosol] + Diphosphate [cytosol] + Tetradecenoyl-CoA (n-C14:1CoA) [cytosol]
   Genes: k141_107_123 or k141_7_41 or k141_94_22 or k141_96_48

19. Fatty-acid-CoA thioesterase (tetradecenoate)
   H2O + Tetradecenoyl-CoA (n-C14:1CoA) → CoA + H+ + Tetradecenoate (n-C14:1)  (cytosol)

20. Fatty-acid-CoA ligase (hexadecanoate transport via vectoral Co-A coupling)
   ATP [cytosol] + CoA [cytosol] + H+ [periplasm] + Hexadecanoate (n-C16:0) [periplasm] → AMP [cytosol] + H+ [cytosol] + Palmitoyl-CoA (n-C16:0CoA) [cytosol] + Diphosphate [cytosol]
   Genes: k141_107_123 or k141_7_41 or k141_94_22 or k141_96_48

21. Fatty-acid-CoA thioesterase (hexadecanoate), EC 3.1.2.2, 3.1.2.22
   H2O + Palmitoyl-CoA (n-C16:0CoA) → CoA + H+ + Hexadecanoate (n-C16:0)  (cytosol)

22. Fatty-acid-CoA ligase (hexadecenoate transport via vectoral Co-A coupling)
   ATP [cytosol] + CoA [cytosol] + H+ [periplasm] + Hexadecenoate (n-C16:1) [periplasm] → AMP [cytosol] + H+ [cytosol] + Hexadecenoyl-CoA (n-C16:1CoA) [cytosol] + Diphosphate [cytosol]
   Genes: k141_107_123 or k141_7_41 or k141_94_22 or k141_96_48

23. Fatty-acid-CoA thioesterase (hexadecenoate)
   H2O + Hexadecenoyl-CoA (n-C16:1CoA) → CoA + H+ + Hexadecenoate (n-C16:1)  (cytosol)

24. Fatty-acid-CoA ligase (octadecanoate transport via vectoral Co-A coupling)
   ATP [cytosol] + CoA [cytosol] + H+ [periplasm] + Octadecanoate (n-C18:0) [periplasm] → AMP [cytosol] + H+ [cytosol] + Diphosphate [cytosol] + Stearoyl-CoA (n-C18:0CoA) [cytosol]
   Genes: k141_107_123 or k141_7_41 or k141_94_22 or k141_96_48

25. Fatty-acid-CoA thioesterase (octadecanoate), EC 3.1.2.2
   H2O + Stearoyl-CoA (n-C18:0CoA) → CoA + H+ + Octadecanoate (n-C18:0)  (cytosol)

26. Fatty-acid-CoA ligase (octadecenoate transport via vectoral Co-A coupling)
   ATP [cytosol] + CoA [cytosol] + H+ [periplasm] + Octadecenoate (n-C18:1) [periplasm] → AMP [cytosol] + H+ [cytosol] + Octadecenoyl-CoA (n-C18:1CoA) [cytosol] + Diphosphate [cytosol]
   Genes: k141_107_123 or k141_7_41 or k141_94_22 or k141_96_48

27. Fatty-acid-CoA ligase (hexanoate transport via vectoral Co-A coupling)
   ATP [cytosol] + CoA [cytosol] + H+ [periplasm] + Hexanoate (n-C6:0) [periplasm] → AMP [cytosol] + H+ [cytosol] + Hexanoyl-CoA (n-C6:0CoA) [cytosol] + Diphosphate [cytosol]
   Genes: k141_107_123 or k141_7_41 or k141_94_22 or k141_96_48

28. Fatty-acid-CoA thioesterase (hexanoate)
   H2O + Hexanoyl-CoA (n-C6:0CoA) → CoA + H+ + Hexanoate (n-C6:0)  (cytosol)

29. Fatty-acid-CoA ligase (octanoate transport via vectoral Co-A coupling)
   ATP [cytosol] + CoA [cytosol] + H+ [periplasm] + Octanoate (n-C8:0) [periplasm] → AMP [cytosol] + H+ [cytosol] + Octanoyl-CoA (n-C8:0CoA) [cytosol] + Diphosphate [cytosol]
   Genes: k141_107_123 or k141_7_41 or k141_94_22 or k141_96_48

30. Glucosamine-1-phosphate N-acetyltransferase, EC 2.3.1.157, 2.3.1.4
   Acetyl-CoA + D-Glucosamine 1-phosphate → N-Acetyl-D-glucosamine 1-phosphate + CoA + H+  (cytosol)
   Genes: k141_25_30 or k141_63_28 or k141_96_23

31. UDP-N-acetylglucosamine diphosphorylase, EC 2.7.7.23
   N-Acetyl-D-glucosamine 1-phosphate + H+ + UTP → Diphosphate + UDP-N-acetyl-D-glucosamine  (cytosol)
   Genes: k141_25_30 or k141_63_28 or k141_96_23

32. UDP-N-acetylglucosamine 1-carboxyvinyltransferase, EC 2.5.1.7
   Phosphoenolpyruvate + UDP-N-acetyl-D-glucosamine → Phosphate + UDP-N-acetyl-3-O-(1-carboxyvinyl)-D-glucosamine  (cytosol)
   Genes: k141_43_65

33. UDP-N-acetylenolpyruvoylglucosamine reductase, EC 1.3.1.98
   H+ + NADPH + UDP-N-acetyl-3-O-(1-carboxyvinyl)-D-glucosamine → NADP+ + UDP-N-acetylmuramate  (cytosol)
   Genes: k141_63_124

34. UDP-N-acetylmuramoyl-L-alanine synthetase, EC 6.3.2.8
   L-Alanine + ATP + UDP-N-acetylmuramate → ADP + H+ + Phosphate + UDP-N-acetylmuramoyl-L-alanine  (cytosol)
   Genes: k141_92_25 or k141_92_29

35. UDP-N-acetylmuramoyl-L-alanyl-D-glutamate synthetase, EC 6.3.2.9
   ATP + D-Glutamate + UDP-N-acetylmuramoyl-L-alanine → ADP + H+ + Phosphate + UDP-N-acetylmuramoyl-L-alanyl-D-glutamate  (cytosol)
   Genes: k141_92_25

36. UDP-N-acetylmuramoyl-L-alanyl-D-glutamyl-meso-2,6-diaminopimelate synthetase, EC 6.3.2.13
   Meso-2,6-Diaminoheptanedioate + ATP + UDP-N-acetylmuramoyl-L-alanyl-D-glutamate → ADP + H+ + Phosphate + UDP-N-acetylmuramoyl-L-alanyl-D-gamma-glutamyl-meso-2,6-diaminopimelate  (cytosol)
   Genes: k141_92_22

37. UTP-glucose-1-phosphate uridylyltransferase (irreversible), EC 2.7.7.64, 2.7.7.9
   D-Glucose 1-phosphate + H+ + UTP → Diphosphate + UDPglucose  (cytosol)
   Genes: k141_25_30 or k141_96_10

38. Glutamine-fructose-6-phosphate transaminase, EC 2.6.1.16
   D-Fructose 6-phosphate + L-Glutamine → D-Glucosamine 6-phosphate + L-Glutamate  (cytosol)
   Genes: k141_55_54

39. Phosphoglucosamine mutase, EC 5.4.2.10
   D-Glucosamine 1-phosphate ⇌ D-Glucosamine 6-phosphate  (cytosol)
   Genes: k141_88_33 or k141_95_61

40. Glutamate racemase, EC 5.1.1.3
   D-Glutamate ⇌ L-Glutamate  (cytosol)
   Genes: k141_105_30

41. Mannose-1-phosphate guanylyltransferase (GDP), EC 2.7.7.22
   GDP + H+ + D-Mannose 1-phosphate → GDP-D-mannose + Phosphate  (cytosol)
   Genes: k141_55_50 or k141_94_21 or k141_96_10

42. Myo-inositol 1-phosphatase, EC 3.1.3.25
   H2O + 1D-myo-Inositol 1-phosphate → Myo-Inositol + Phosphate  (cytosol)
   Genes: k141_94_41

43. Undecaprenyl-diphosphatase
   H2O + Undecaprenyl diphosphate → H+ + Phosphate + Undecaprenyl phosphate  (cytosol)
   Genes: k141_23_9 or k141_86_29

44. Undecaprenyl-diphosphatase (periplasm)
   H2O + Undecaprenyl diphosphate → H+ + Phosphate + Undecaprenyl phosphate  (extracellular space)
   Genes: k141_86_29

Genes: k141_12_72, k141_107_123, k141_87_60, k141_91_17, k141_105_39, k141_43_18, k141_63_16, k141_88_26, k141_7_41, k141_94_22, k141_96_48, k141_25_30, k141_63_28, k141_96_23, k141_96_10, k141_55_54, k141_105_30, k141_55_50, k141_94_21, k141_94_41, k141_92_23, k141_88_33, k141_95_61, k141_92_22, k141_43_65, k141_92_27, k141_92_25, k141_92_29, k141_63_124, k141_23_9, k141_86_29, k141_73_34

Subsystem: Cell Envelope Biosynthesis